A KEGG organism pathway
Organism: Escherichia coli LY180 (Prokaryotes > Bacteria > Enterobacteria > Escherichia)
Derived from the reference map by orthology, which does not show that the pathway is active here.

## Reactions
  Succinate + Quinone => Fumarate + Hydroquinone. Quinone + Succinate <=> Hydroquinone + Fumarate (R02164, EC 1.3.5.1). Catalysed by succinate dehydrogenase flavoprotein subunit: sdhA (LY180_03820); succinate dehydrogenase iron-sulfur subunit: sdhB (LY180_03825); succinate dehydrogenase cytochrome b subunit: sdhC (LY180_03810); succinate dehydrogenase membrane anchor subunit: sdhD (LY180_03815); succinate dehydrogenase flavoprotein subunit: LY180_21830.
  Ubiquinone + NADH + H+ => Ubiquinol + NAD+. Ubiquinone + NADH + H+ + 4 H+ <=> Ubiquinol + NAD+ + 4 H+ (R11945, EC 7.1.1.2). Catalysed by NADH-quinone oxidoreductase subunit E: LY180_11840; NADH-quinone oxidoreductase subunit F: LY180_11835; NADH-quinone oxidoreductase subunit G: LY180_11830; NADH-quinone oxidoreductase subunit H: LY180_11825; NADH-quinone oxidoreductase subunit I: LY180_11820; NADH-quinone oxidoreductase subunit J: LY180_11815; NADH-quinone oxidoreductase subunit K: LY180_11810; NADH-quinone oxidoreductase subunit L: LY180_11805; NADH-quinone oxidoreductase subunit M: LY180_11800; NADH-quinone oxidoreductase subunit N: LY180_11795; NADH-quinone oxidoreductase subunit C/D: LY180_11845.

## Other genes on the map
  LY180_11855: NADH:ubiquinone oxidoreductase subunit
  LY180_11850: NADH dehydrogenase subunit
  LY180_05750: NADH dehydrogenase [K03885; EC 1.6.5.9]
  LY180_21820: fumarate reductase subunit

This pathway is Oxidative phosphorylation - Escherichia coli LY180.
KEGG pathway ecol00190
Class: Metabolism > Energy metabolism

## Modules complete in this genome
  Cytochrome bd ubiquinol oxidase (M00153)
  NADH:quinone oxidoreductase, prokaryotes (M00144)
  Succinate dehydrogenase, prokaryotes (M00149)
  Cytochrome o ubiquinol oxidase (M00417)
  F-type ATPase, prokaryotes and chloroplasts (M00157)
